# Cysteine and methionine metabolism - Bordetella bronchiseptica 253
KEGG pathway bbh00270
Organism: Bordetella bronchiseptica 253 (Prokaryotes > Bacteria > Betaproteobacteria > Bordetella)
Derived from the reference map by orthology, which does not show that the pathway is active here.
Class: Metabolism > Amino acid metabolism

[Methionine biosynthesis, aspartate => homoserine => methionine (module M00017, partly present)]
(1) L-Aspartate => 4-Phospho-L-aspartate. ATP + L-Aspartate <=> ADP + 4-Phospho-L-aspartate (R00480, EC 2.7.2.4). Catalysed by aspartate kinase: ask (BN112_1776).
(2) 4-Phospho-L-aspartate => L-Aspartate 4-semialdehyde. L-Aspartate 4-semialdehyde + Orthophosphate + NADP+ <=> 4-Phospho-L-aspartate + NADPH + H+ (R02291, EC 1.2.1.11). Catalysed by aspartate-semialdehyde dehydrogenase: asd (BN112_1384).
(3) L-Aspartate 4-semialdehyde <=> L-Homoserine. L-Homoserine + NAD+ <=> L-Aspartate 4-semialdehyde + NADH + H+ (R01773, EC 1.1.1.3). Catalysed by homoserine dehydrogenase: BN112_1589. Alternatively: L-Homoserine + NADP+ <=> L-Aspartate 4-semialdehyde + NADPH + H+ (R01775, EC 1.1.1.3). Catalysed by homoserine dehydrogenase: BN112_1589.
(4) L-Homoserine <=> O-Succinyl-L-homoserine. Succinyl-CoA + L-Homoserine <=> CoA + O-Succinyl-L-homoserine (R01777, EC 2.3.1.46). Catalysed by homoserine O-acetyltransferase/O-succinyltransferase: metX (BN112_3868).
(5) O-Succinyl-L-homoserine => L-Cystathionine. Reaction R03260. No gene is listed for this step.
(6) From the product of step 3: L-Homoserine => O-Phospho-L-homoserine. Reaction R01771. No gene is listed for this step.
(7) O-Phospho-L-homoserine => L-Cystathionine. Reaction R13363. No gene is listed for this step.
(8) L-Cystathionine => L-Homocysteine. L-Cystathionine + H2O <=> L-Homocysteine + Ammonia + Pyruvate (R01286, EC 4.4.1.13). Catalysed by cysteine-S-conjugate beta-lyase: metC (BN112_2757), metC (BN112_1914), metC (BN112_3484), metC (BN112_4550).
(9) L-Homocysteine => L-Methionine. 5-Methyltetrahydrofolate + L-Homocysteine <=> Tetrahydrofolate + L-Methionine (R00946, EC 2.1.1.13). Catalysed by 5-methyltetrahydrofolate--homocysteine methyltransferase: metH (BN112_3966). Alternatively: 5-Methyltetrahydropteroyltri-L-glutamate + L-Homocysteine <=> Tetrahydropteroyltri-L-glutamate + L-Methionine (R04405, EC 2.1.1.14). Catalysed by 5-methyltetrahydropteroyltriglutamate--homocysteine methyltransferase: metE (BN112_1438).

[Methionine degradation (module M00035, partly present)]
(1) L-Methionine => S-Adenosyl-L-methionine. Orthophosphate + Diphosphate + S-Adenosyl-L-methionine <=> ATP + L-Methionine + H2O (R00177, EC 2.5.1.6). Catalysed by S-adenosylmethionine synthetase: metK (BN112_3219).
(2) S-Adenosyl-L-methionine => S-Adenosyl-L-homocysteine. Reaction R04858. No gene is listed for this step.
(3) S-Adenosyl-L-homocysteine => L-Homocysteine. S-Adenosyl-L-homocysteine + H2O <=> Adenosine + L-Homocysteine (R00192, EC 3.13.2.1). Catalysed by adenosylhomocysteinase: acyH (BN112_3216).
(4) L-Serine + L-Homocysteine => L-Cystathionine. Reaction R01290. No gene is listed for this step.

[Further reactions]
S-Adenosylmethioninamine => 5'-Methylthioadenosine. S-Adenosylmethioninamine + Putrescine <=> 5'-Methylthioadenosine + Spermidine (R01920, EC 2.5.1.16). Catalysed by spermidine synthase: BN112_0552.
5'-Methylthioadenosine => 5-Methylthio-D-ribose. 5'-Methylthioadenosine + H2O <=> Adenine + 5-Methylthio-D-ribose (R01401, EC 3.2.2.9). Catalysed by adenosylhomocysteine nucleosidase: BN112_3202.
5'-Methylthioadenosine => S-Methyl-5-thio-D-ribose 1-phosphate. 5'-Methylthioadenosine + Orthophosphate <=> Adenine + S-Methyl-5-thio-D-ribose 1-phosphate (R01402, EC 2.4.2.28). Catalysed by purine-nucleoside/S-methyl-5'-thioadenosine phosphorylase / adenosine deaminase: BN112_4767.
4-Methylthio-2-oxobutanoic acid => L-Methionine. 4-Methylthio-2-oxobutanoic acid + L-Glutamate <=> L-Methionine + 2-Oxoglutarate (R07396, EC 2.6.1.57). Catalysed by aromatic-amino-acid transaminase: tyrB (BN112_0100), tyrB (BN112_2275).
S-Adenosyl-L-homocysteine => S-Ribosyl-L-homocysteine. S-Adenosyl-L-homocysteine + H2O <=> S-Ribosyl-L-homocysteine + Adenine (R00194, EC 3.2.2.9). Catalysed by adenosylhomocysteine nucleosidase: BN112_3202.
L-Serine <=> O-Acetyl-L-serine. L-Serine + Acetyl-CoA <=> O-Acetyl-L-serine + CoA (R00586, EC 2.3.1.30). Catalysed by serine O-acetyltransferase: srpH (BN112_1713).
Methanethiol => L-Methionine. O-Acetyl-L-homoserine + Methanethiol <=> L-Methionine + Acetate (R00651, EC 2.5.1.49). Catalysed by O-acetylhomoserine (thiol)-lyase: metY (BN112_2393), BN112_1538.
5'-Methylthioadenosine => 5'-S-Methyl-5'-thioinosine. 5'-Methylthioadenosine + H2O <=> 5'-S-Methyl-5'-thioinosine + Ammonia (R09660, EC 3.5.4.31). Catalysed by 5-methylthioadenosine/S-adenosylhomocysteine deaminase: BN112_3328.
S-Inosyl-L-homocysteine => S-Adenosyl-L-homocysteine. S-Adenosyl-L-homocysteine + H2O <=> S-Inosyl-L-homocysteine + Ammonia (R00193, EC 3.5.4.28). Catalysed by 5-methylthioadenosine/S-adenosylhomocysteine deaminase: BN112_3328.
L-Homoserine => O-Acetyl-L-homoserine. Acetyl-CoA + L-Homoserine <=> CoA + O-Acetyl-L-homoserine (R01776, EC 2.3.1.31). Catalysed by homoserine O-acetyltransferase/O-succinyltransferase: metX.
O-Acetyl-L-homoserine => L-Homocysteine. O-Acetyl-L-homoserine + Hydrogen sulfide <=> L-Homocysteine + Acetate (R01287, EC 2.5.1.49). Catalysed by O-acetylhomoserine (thiol)-lyase: metY, BN112_1538.
O-Acetyl-L-homoserine => L-Homocysteine. O-Acetyl-L-homoserine + Thiosulfate + Thioredoxin + H+ <=> L-Homocysteine + Sulfite + Thioredoxin disulfide + Acetate (R02026). Catalysed by O-acetylhomoserine (thiol)-lyase: metY, BN112_1538.
2-Oxobutanoate <=> (S)-2-Aminobutanoate. (S)-2-Aminobutanoate + 2-Oxoglutarate <=> 2-Oxobutanoate + L-Glutamate (R10991, EC 2.6.1.42). Catalysed by branched-chain amino acid aminotransferase: BN112_4623, ilvE (BN112_4417).
(S)-2-Aminobutanoate => gamma-L-Glutamyl-L-2-aminobutyrate. ATP + L-Glutamate + (S)-2-Aminobutanoate <=> ADP + Orthophosphate + gamma-L-Glutamyl-L-2-aminobutyrate (R10993, EC 6.3.2.2). Catalysed by glutamate---cysteine ligase: gshA (BN112_3862).
gamma-L-Glutamyl-L-2-aminobutyrate => Ophthalmate. ATP + gamma-L-Glutamyl-L-2-aminobutyrate + Glycine <=> ADP + Orthophosphate + Ophthalmate (R10994, EC 6.3.2.3). Catalysed by glutathione synthase: gshB (BN112_1365).
L-Cysteine <=> Pyruvate. L-Cysteine + H2O <=> Hydrogen sulfide + Pyruvate + Ammonia (R00782, EC 4.4.1.13). Catalysed by cysteine-S-conjugate beta-lyase: metC.
3-Sulfino-L-alanine => 3-Sulfinylpyruvate. 3-Sulfino-L-alanine + 2-Oxoglutarate <=> 3-Sulfinylpyruvate + L-Glutamate (R02619, EC 2.6.1.1). Catalysed by aspartate aminotransferase: aatB (BN112_2402), aspC (BN112_1109), BN112_4794, aatA (BN112_3700), aatB (BN112_2748).
Mercaptopyruvate => 3-Mercaptolactate. 3-Mercaptolactate + NAD+ <=> Mercaptopyruvate + NADH + H+ (R03104, EC 1.1.1.27). Catalysed by L-lactate dehydrogenase: ldh (BN112_3898).
Mercaptopyruvate => Pyruvate. Mercaptopyruvate + Thioredoxin <=> Hydrogen sulfide + Pyruvate + Thioredoxin disulfide (R03105, EC 2.8.1.2). Catalysed by thiosulfate/3-mercaptopyruvate sulfurtransferase: BN112_1619.
L-Cysteine <=> Mercaptopyruvate. L-Cysteine + 2-Oxoglutarate <=> Mercaptopyruvate + Glutamate (R00896, EC 2.6.1.1). Catalysed by aspartate aminotransferase: aatB, aspC, BN112_4794, aatA.
L-Cysteate <=> 3-Sulfopyruvate. L-Cysteate + 2-Oxoglutarate <=> 3-Sulfopyruvate + L-Glutamate (R02433, EC 2.6.1.1). Catalysed by aspartate aminotransferase: aatB, aspC, BN112_4794, aatA.
L-Cysteate => HSO3- + Pyruvate. L-Cysteate + H2O <=> Pyruvate + HSO3- + Ammonia (R07634, EC 4.4.1.25). Catalysed by L-cysteate sulfo-lyase: BN112_3877.
L-Cystine => Thiocysteine. L-Cystine + H2O <=> Pyruvate + Ammonia + Thiocysteine (R02408, EC 4.4.1.13). Catalysed by cysteine-S-conjugate beta-lyase: metC.
L-Serine => Dehydroalanine. L-Serine <=> Dehydroalanine + H2O (R00590, EC 4.3.1.17). Catalysed by L-serine dehydratase: sdaA (BN112_1037).
O-Phospho-L-serine <=> 3-Phosphonooxypyruvate. O-Phospho-L-serine + 2-Oxoglutarate <=> 3-Phosphonooxypyruvate + L-Glutamate (R04173, EC 2.6.1.52). Catalysed by phosphoserine aminotransferase: serC (BN112_1276).
3-Phosphonooxypyruvate <=> 3-Phospho-D-glycerate. 3-Phospho-D-glycerate + NAD+ <=> 3-Phosphonooxypyruvate + NADH + H+ (R01513, EC 1.1.1.95). Catalysed by D-3-phosphoglycerate dehydrogenase / 2-oxoglutarate reductase: BN112_1931, BN112_3691, serA (BN112_3948).
O-Acetyl-L-serine => S-Sulfo-L-cysteine. O-Acetyl-L-serine + Thiosulfate <=> S-Sulfo-L-cysteine + Acetate (R03132, EC 2.5.1.144). Catalysed by S-sulfo-L-cysteine synthase (O-acetyl-L-serine-dependent): cysM (BN112_1264).
L-Methionine S-oxide => L-Methionine. L-Methionine + Thioredoxin disulfide + H2O <=> L-Methionine S-oxide + Thioredoxin (R02025, EC 1.8.4.14). Catalysed by L-methionine (R)-S-oxide reductase: BN112_3311.
(2R)-3-Sulfolactate <=> 3-Sulfopyruvate. (2R)-3-Sulfolactate + NAD+ <=> 3-Sulfopyruvate + NADH + H+ (R07136, EC 1.1.1.37). Catalysed by malate dehydrogenase: mdH (BN112_4732).
(2R)-3-Sulfolactate <=> 3-Sulfopyruvate. (2R)-3-Sulfolactate + NADP+ <=> 3-Sulfopyruvate + NADPH + H+ (R07137, EC 1.1.1.338). Catalysed by (2R)-3-sulfolactate dehydrogenase (NADP+): BN112_3867.
D-Cysteate + H2O <=> Pyruvate + HSO3- + Ammonia (R13759). Catalysed by L-cysteate sulfo-lyase: BN112_3877.
